Toluene degradation in Propionibacterium acnes 6609
Subsystem of Path2Models BMID000000142057, a genome-scale metabolic model of Propionibacterium acnes 6609. It holds 1 reaction and 1 gene.
The model assigns no subsystems; reactions are grouped by the KEGG pathway of their KEGG reaction, so a group may be only a fragment of its pathway. Arrows are two-way because the pipeline did not curate directions.

- H(+) + NADH(2-) + dioxygen + toluene <-> toluene-cis-1,2-dihydrodiol + NAD(+) in the intracellular. toluene,NADH:oxygen oxidoreductase (1,2-hydroxylating) (EC 1.14.12.11), encoded by TIB1ST10_07950. KEGG R03559.